Arginine and proline metabolism in an organism or community that the file does not name
Subsystem of Model Exported from COBRA Toolbox (emilpaulitz/PCM), a genome-scale metabolic model of an organism or community that the file does not name. It holds 25 reactions and 60 genes.

1. L-Aspartate:2-oxoglutarate aminotransferase, EC 2.6.1.1
   alpha-Ketoglutarate, 2-Oxoglutarate + Aspartate <-> Glutamate + Oxaloacetate  (chloroplast)
   Genes: LOC112289009 or lcl_NC_037253.1_prot_XP_024389638.1_1410

2. N2-Acetyl-L-ornithine:L-glutamate N-acetyltransferase, EC 2.3.1.35
   Glutamate + H+, proton + N-Acetylornithine -> L-Ornithine + N-Acetyl-L-glutamate  (chloroplast)
   Genes: LOC112287008

3. Carbamoyl-phosphate:L-ornithine carbamoyltransferase, EC 2.1.3.3
   L-Ornithine + Carbamoyl phosphate <-> Orthophosphate + L-Citrulline  (chloroplast)
   Genes: LOC112292645

4. L-Citrulline:L-aspartate ligase (AMP-forming), EC 6.3.4.5
   Adenosine 5-triphosphate + Aspartate + L-Citrulline -> Diphosphate, Pyrophosphate + Adenosine 5-monophosphate + N-(L-Arginino)succinate  (chloroplast)
   Genes: LOC112286250 or lcl_NC_037253.1_prot_XP_024383739.1_2421 or lcl_NC_037253.1_prot_XP_024383748.1_2422 or lcl_NC_037253.1_prot_XP_024383753.1_2423 or lcl_NC_037253.1_prot_XP_024383761.1_2424 or lcl_NC_037253.1_prot_XP_024383770.1_2425 or lcl_NC_037253.1_prot_XP_024383779.1_2426

5. 2-(Nomega-L-arginino)succinate arginine-lyase (fumarate-forming), EC 4.3.2.1
   N-(L-Arginino)succinate <-> L-Arginine + 2 H+, proton + Fumarate  (chloroplast)
   Genes: LOC112295280

6. N2-Acetyl-L-ornithine:2-oxoglutarate aminotransferase, EC 2.6.1.11
   alpha-Ketoglutarate, 2-Oxoglutarate + H+, proton + N-Acetylornithine <-> Glutamate + N-Acetyl-L-glutamate 5-semialdehyde  (chloroplast)

7. acetyl-CoA:L-glutamate N-acetyltransferase, EC 2.3.1.1
   [FA0705] CoA 2:0 [Acetyl coenzyme A] + Glutamate + H+, proton <-> Coenzyme A + N-Acetyl-L-glutamate  (chloroplast)
   Genes: LOC112279201 or LOC112287008

8. ATP:N-acetyl-L-glutamate 5-phosphotransferase, EC 2.7.2.8
   Adenosine 5-triphosphate + H+, proton + N-Acetyl-L-glutamate <-> Adenosine 5-diphosphate + N-Acetyl-L-glutamate 5-phosphate  (chloroplast)

9. N-acetyl-L-glutamate-5-semialdehyde:NADP+ 5-oxidoreductase (phosphrylating), EC 1.2.1.38
   Nicotinamide adenine dinucleotide phosphate + Orthophosphate + H+, proton + N-Acetyl-L-glutamate 5-semialdehyde <-> Nicotinamide adenine dinucleotide phosphate - reduced + N-Acetyl-L-glutamate 5-phosphate  (chloroplast)
   Genes: LOC112276744 or LOC112285375

10. L-erythro-4-hydroxyglutamate:2-oxoglutarate aminotransferase, EC 2.6.1.1
   alpha-Ketoglutarate, 2-Oxoglutarate + H+, proton + L-erythro-4-Hydroxyglutamate <-> Glutamate + (4R)-4-Hydroxy-2-oxoglutarate  (chloroplast)
   Genes: LOC112289009 or lcl_NC_037253.1_prot_XP_024389638.1_1410

11. L-ornithine:2-oxo-acid aminotransferase, EC 2.6.1.13
   alpha-Ketoglutarate, 2-Oxoglutarate + L-Ornithine + H+, proton <-> Glutamate + L-glutamic  (chloroplast)
   Note: Evidence and GPR from Uniprot or BRENDA

12. (spontaneous)
   L-glutamic <-> H2O, water + H+, proton + (S)-1-pyrroline-5-carboxylate  (chloroplast)

13. L-glutamine amidohydrolase, EC 1.4.7.1, 2.6.1.85, 6.3.4.2, 6.3.5.5
   H2O, water + Glutamine -> Ammonia + Glutamate  (chloroplast)
   Genes: LOC112275723 or LOC112283025 or LOC112284730 or LOC112285193 or LOC112286024 or LOC112288975 or LOC112291706 or LOC112293678

14. CBP synthase, EC 6.3.5.5
   H2O, water + 2 Adenosine 5-triphosphate + Glutamine + Bicarbonate -> 2 Adenosine 5-diphosphate + Orthophosphate + Glutamate + 2 H+, proton + Carbamoyl phosphate  (chloroplast)
   Genes: At1g29900 and At3g27740

15. L-proline:NAD+ 5-oxidoreductase, EC 1.5.1.2
   Nicotinamide adenine dinucleotide + L-Proline <-> Nicotinamide adenine dinucleotide - reduced + 2 H+, proton + (S)-1-pyrroline-5-carboxylate  (chloroplast)
   Genes: LOC112287244

16. L-proline:NADP+ 5-oxidoreductase, EC 1.5.1.2
   Nicotinamide adenine dinucleotide phosphate + L-Proline <-> Nicotinamide adenine dinucleotide phosphate - reduced + 2 H+, proton + (S)-1-pyrroline-5-carboxylate  (chloroplast)
   Genes: LOC112287244

17. 4-guanidinobutanamide amidohydrolase, EC 3.5.1.4
   H2O, water + H+, proton + 4-Guanidinobutanamide -> Ammonia + 4-Guanidinobutanoate  (chloroplast)
   Genes: GRMZM2G022192_T01.CDS or GRMZM5G819320_T01.CDS or GRMZM2G022192_T03.CDS or GRMZM5G819320_T02.CDS or GRMZM2G022192_T02.CDS or GRMZM2G443495_T02.CDS or GRMZM2G053466_T07.CDS or GRMZM2G169087_T01.CDS or GRMZM2G117614_T01.CDS or GRMZM2G053466_T08.CDS or GRMZM2G117614_T04.CDS or GRMZM2G111309_T01.CDS or GRMZM2G053466_T04.CDS or GRMZM2G443495_T04.CDS or GRMZM2G443495_T05.CDS or GRMZM2G159542_T02.CDS or GRMZM2G117614_T03.CDS or GRMZM2G443495_T01.CDS or GRMZM2G053466_T03.CDS or GRMZM2G159542_T01.CDS or GRMZM2G053466_T01.CDS or GRMZM2G053466_T02.CDS or GRMZM2G103825_T01.CDS or GRMZM2G023023_T01.CDS or GRMZM2G053466_T06.CDS or GRMZM2G443495_T03.CDS or GRMZM2G117614_T02.CDS or GRMZM2G053466_T05.CDS
   Note: Evidence and GPR from Uniprot or BRENDA

18. 4-aminobutyraldehyde:NAD+ oxidoreductase, EC 1.2.1.3
   H2O, water + Nicotinamide adenine dinucleotide phosphate + 4-Aminobutyraldehyde -> Nicotinamide adenine dinucleotide phosphate - reduced + H+, proton + 4-Aminobutanoate  (chloroplast)
   Genes: LOC112295892
   Note: Imported from aragem model, gpr from Uniprot

19. 4-aminobutanal:NAD+ 1-oxidoreductase;, EC 1.2.1.19, 1.2.1.3
   H2O, water + Nicotinamide adenine dinucleotide + 4-Aminobutyraldehyde -> Nicotinamide adenine dinucleotide - reduced + H+, proton + 4-Aminobutanoate  (chloroplast)
   Genes: LOC112295892
   Note: Imported from aragem model, gpr from Uniprot

20. N4-acetylaminobutanal:NAD+ oxidoreductase, EC 1.2.1.3
   H2O, water + Nicotinamide adenine dinucleotide + N4-Acetylaminobutanal -> Nicotinamide adenine dinucleotide - reduced + H+, proton + 4-Acetamidobutanoate  (chloroplast)
   Genes: LOC112295892
   Note: Imported from aragem model, gpr from Uniprot

21. 4-(gamma-L-glutamylamino)butanoate amidohydrolase, EC 3.5.1.94
   H2O, water + 4-(L-gamma-Glutamylamino)butanoate -> Glutamate + H+, proton + 4-Aminobutanoate  (chloroplast)
   Genes: Potri.T063800 or Potri.010G120600 or Potri.017G118600
   Note: Evidence and GPR from Uniprot or BRENDA

22. N2-acetyl-L-ornithine amidohydrolase, EC 3.5.1.14, 3.5.1.16
   H2O, water + N-Acetylornithine -> Acetate + L-Ornithine + H+, proton  (chloroplast)
   Genes: Potri.001G143200 or Potri.003G091100
   Note: Evidence and GPR from Uniprot or BRENDA

23. 4-hydroxy-2-oxoglutarate glyoxylate-lyase (pyruvate-forming), EC 4.1.3.16
   (4R)-4-Hydroxy-2-oxoglutarate -> Pyruvate + H+, proton + Glyoxylate  (chloroplast)
   Genes: unknown gene
   Note: Evidence and GPR from Uniprot or BRENDA

24. trans-4-hydroxy-L-proline:NAD+ 5-oxidoreductase, EC 1.5.1.2
   Nicotinamide adenine dinucleotide + Hydroxyproline -> Nicotinamide adenine dinucleotide - reduced + H+, proton + L-1-Pyrroline-3-hydroxy-5-carboxylate  (chloroplast)
   Genes: LOC112287244
   Note: Imported from aragem model, gpr from Uniprot

25. trans-4-hydroxy-L-proline:NADP+ 5-oxidoreductase, EC 1.5.1.2
   Nicotinamide adenine dinucleotide phosphate + Hydroxyproline -> Nicotinamide adenine dinucleotide phosphate - reduced + H+, proton + L-1-Pyrroline-3-hydroxy-5-carboxylate  (chloroplast)
   Genes: LOC112287244
   Note: Imported from aragem model, gpr from Uniprot

Genes: LOC112275723, LOC112283025, LOC112284730, LOC112285193, LOC112286024, LOC112288975, LOC112291706, LOC112293678, LOC112289009, lcl_NC_037253.1_prot_XP_024389638.1_1410, LOC112295280, LOC112292645, LOC112286250, lcl_NC_037253.1_prot_XP_024383739.1_2421, lcl_NC_037253.1_prot_XP_024383748.1_2422, lcl_NC_037253.1_prot_XP_024383753.1_2423, lcl_NC_037253.1_prot_XP_024383761.1_2424, lcl_NC_037253.1_prot_XP_024383770.1_2425, lcl_NC_037253.1_prot_XP_024383779.1_2426, LOC112287008, LOC112276744, LOC112285375, At1g29900, At3g27740, LOC112287244, LOC112279201, LOC112295892, GRMZM2G022192_T01.CDS, GRMZM5G819320_T01.CDS, GRMZM2G022192_T03.CDS, GRMZM5G819320_T02.CDS, GRMZM2G022192_T02.CDS, GRMZM2G443495_T02.CDS, GRMZM2G053466_T07.CDS, GRMZM2G169087_T01.CDS, GRMZM2G117614_T01.CDS, GRMZM2G053466_T08.CDS, GRMZM2G117614_T04.CDS, GRMZM2G111309_T01.CDS, GRMZM2G053466_T04.CDS, GRMZM2G443495_T04.CDS, GRMZM2G443495_T05.CDS, GRMZM2G159542_T02.CDS, GRMZM2G117614_T03.CDS, GRMZM2G443495_T01.CDS, GRMZM2G053466_T03.CDS, GRMZM2G159542_T01.CDS, GRMZM2G053466_T01.CDS, GRMZM2G053466_T02.CDS, GRMZM2G103825_T01.CDS, GRMZM2G023023_T01.CDS, GRMZM2G053466_T06.CDS, GRMZM2G443495_T03.CDS, GRMZM2G117614_T02.CDS, GRMZM2G053466_T05.CDS, Potri.T063800, Potri.010G120600, Potri.017G118600, Potri.001G143200, Potri.003G091100